One subsystem of AGORA2 Staphylococcus aureus subsp aureus 21201, a genome-scale metabolic model of Staphylococcus aureus subsp aureus 21201, version 2.01: 74 reactions and 30 genes.

1. CDP-glycerol polyglycerophosphate glycerophosphotransferase
   N-Acetyl-beta-D-mannosaminyl-1,4-N-acetyl-D- glucosaminyldiphosphoundecaprenol + 45 CDPglycerol ⇌ 45 CMP + 45 H+ + Prenol-45n teichoic acid  (cytosol)
   Genes: unknown gene and SA21201_RS10700

2. D-alanine-polyphosphoribitol ligase
   45 D-alanine + 45 ATP + Prenol-45n teichoic acid → 45 AMP + 45 H2O + 45 Diphosphate + Prenol-45n teichoic acid-alanine substituted  (cytosol)
   Genes: SA21201_RS08960 and SA21201_RS08965 and unknown gene and SA21201_RS08980

3. Teichoic acid D-alanine substituted export
   Peptidoglycan polymer (n-1 subunits) + Prenol-45n teichoic acid-alanine substituted ⇌ glycerol teichoic acid (n=45), linked, D-ala substituted + Undecaprenyl phosphate  (cytosol)
   Genes: (SA21201_RS15830 or SA21201_RS10705) and (SA21201_RS15825 or SA21201_RS10710)

4. UDP-N-acetylglucosamine:undecaprenylphosphate N-acetylglucosamine -1-phosphate transferase, EC 2.7.8.33
   UDP-N-acetyl-alpha-D-glucosamine(2-) + Undecaprenyl phosphate → UMP + Undecaprenyl diphospho N-acetyl-glucosamine  (cytosol)
   Genes: SA21201_RS04480

5. Minor teichoic acid synthesis (n=30)
   H2O + 30 UDP-N-acetyl-D-galactosamine(2-) + 30 UDPglucose ⇌ minor teichoic acid (acetylgalactosamine glucose phosphate, n=30) + 30 UDP + 30 UMP  (cytosol)

6. teichuronic acid n=45 unlinked GalNAc-GlcA repeated
   45 UDP-N-acetyl-D-galactosamine(2-) + 45 UDP-D-glucuronate ⇌ 45 H+ + teichuronic acid (GlcA + GalNac, 45 repeating unit) + 45 UDP + 45 UMP  (cytosol)
   Genes: unknown genes and SA21201_RS13185 and unknown genes

7. phospho-N-acetylmuramoyl-pentapeptide-transferase (gamma-glutamate), EC 2.7.8.13
   UDP-N-acetylmuramoyl-L-alanyl-gamma-D-glutamyl-L-lysyl-D-alanyl-D-alanine + Undecaprenyl phosphate → Undecaprenyl-diphospho-N-acetylmuramoyl-L-alanyl-gamma-D-glutamyl-L-lysyl-D-alanyl-D-alanine + UMP  (cytosol)
   Genes: SA21201_RS10155

8. UDP-N-acetylglucosamine-N-acetylmuramyl-(pentapeptide)pyrophosphoryl-undecaprenol N-acetylglucosamine transferase, EC 2.4.1.227
   Undecaprenyl-diphospho-N-acetylmuramoyl-L-alanyl-gamma-D-glutamyl-L-lysyl-D-alanyl-D-alanine + UDP-N-acetyl-alpha-D-glucosamine(2-) → H+ + Undecaprenyl-diphospho-N-acetylmuramoyl-(N-acetylglucosamine)-L-alanyl-gamma-D-glutamyl-L-lysyl-D-alanyl-D-alanine + UDP  (cytosol)
   Genes: SA21201_RS06775

9. glutamine synthetase (uaaGgla), EC 6.3.1.2
   ATP + Ammonium + Undecaprenyl-diphospho-N-acetylmuramoyl-(N-acetylglucosamine)-L-alanyl-gamma-D-glutamyl-L-lysyl-D-alanyl-D-alanine → ADP + H+ + phosphate + Undecaprenyl-diphospho-N-acetylmuramoyl-(N-acetylglucosamine)-L-alanyl-D-isoglutaminyl-L-lysyl-D-alanyl-D-alanine  (cytosol)
   Genes: SA21201_RS03380

10. phospho-N-acetylmuramoyl-pentapeptide-transferase (meso-2,6-diaminopimelate), EC 2.7.8.13
   Undecaprenyl phosphate + UDP-N-acetylmuramoyl-L-alanyl-D-glutamyl-meso-2,6-diaminopimeloyl-D-alanyl-D-alanine → Undecaprenyl-diphospho-N-acetylmuramoyl-L-alanyl-D-glutamyl-meso-2,6-diaminopimeloyl-D-alanyl-D-alanine + UMP  (cytosol)
   Genes: SA21201_RS10155

11. UDP-N-acetylglucosamine-N-acetylmuramyl-(pentapeptide)pyrophosphoryl-undecaprenol N-acetylglucosamine transferase, EC 2.4.1.227
   UDP-N-acetyl-alpha-D-glucosamine(2-) + Undecaprenyl-diphospho-N-acetylmuramoyl-L-alanyl-D-glutamyl-meso-2,6-diaminopimeloyl-D-alanyl-D-alanine → H+ + Undecaprenyl-diphospho-N-acetylmuramoyl-(N-acetylglucosamine)-L-ala-D-glu-meso-2,6-diaminopimeloyl-D-ala-D-ala + UDP  (cytosol)
   Genes: SA21201_RS06775

12. glutamine synthetase (uaagmda), EC 6.3.1.2
   ATP + Ammonium + Undecaprenyl-diphospho-N-acetylmuramoyl-(N-acetylglucosamine)-L-ala-D-glu-meso-2,6-diaminopimeloyl-D-ala-D-ala → ADP + H+ + phosphate + Undecaprenyl-diphospho-N-acetylmuramoyl-(N-acetylglucosamine)-L-alanyl-D-glutaminyl-meso-2,6-diaminopimeloyl-D-alanyl-D-alanine  (cytosol)
   Genes: SA21201_RS03380

13. Peptidoglycan subunit synthesis
   Peptidoglycan polymer (n-1 subunits) + H+ + Undecaprenyl-diphospho-N-acetylmuramoyl-(N-acetylglucosamine)-L-ala-D-glu-meso-2,6-diaminopimeloyl-D-ala-D-ala → Peptidoglycan polymer (n subunits) + CO2 + Undecaprenyl diphosphate  (cytosol)
   Genes: SA21201_RS15210 or SA21201_RS08030

14. undecaprenyl-diphosphatase, EC 3.6.1.27
   H2O + Undecaprenyl diphosphate → H+ + phosphate + Undecaprenyl phosphate  (cytosol)
   Genes: SA21201_RS04810

15. Teichoic acid glucose substituted export
   Peptidoglycan polymer (n-1 subunits) + Prenol-45n teichoic acid-glucose substituted ⇌ glycerol teichoic acid (n=45), linked, glucose substituted + Undecaprenyl phosphate  (cytosol)
   Genes: (SA21201_RS10705 or SA21201_RS15830) and (SA21201_RS15825 or SA21201_RS10710)

16. Teichoic acid unsubstituted export
   Peptidoglycan polymer (n-1 subunits) + Prenol-45n teichoic acid ⇌ glycerol teichoic acid (n=45), linked, unsubstituted + Undecaprenyl phosphate  (cytosol)
   Genes: (SA21201_RS15825 or SA21201_RS10710) and (SA21201_RS15830 or SA21201_RS10705)

17. Polyglycerol-phosphate alpha-glucosyltransferase
   Prenol-45n teichoic acid + 45 UDPglucose ⇌ 45 H+ + Prenol-45n teichoic acid-glucose substituted + 45 UDP  (cytosol)
   Genes: SA21201_RS17455 or SA21201_RS17160 or SA21201_RS17165

18. glucosamine-1-phosphate N-acetyltransferase, EC 2.3.1.157
   Acetyl-CoA + D-Glucosamine 1-phosphate → N-Acetyl-D-glucosamine 1-phosphate + CoA + H+  (cytosol)
   Genes: 904731.3.149_5_4.peg

19. glutamine synthetase (uaaAgld), EC 6.3.1.2
   ATP + Ammonium + Undecaprenyl-diphospho-N-acetylmuramoyl-(N-acetylglucosamine)-L-alanyl-D-glutamyl-L-lysyl-D-alanyl-D-alanine → ADP + H+ + phosphate + Undecaprenyl-diphospho-N-acetylmuramoyl-(N-acetylglucosamine)-L-alanyl-D-glutaminyl-L-lysyl-D-alanyl-D-alanine  (cytosol)
   Genes: SA21201_RS03380

20. Hexadecanoyl(palmitoyl)-glycerol-3-phosphate O-acyltransferase
   Glycerol 3-phosphate + fa6coa,Iso-C16:0 CoA Isohexadecanoyl-CoA ⇌ 1-hexadecanoyl-sn-glycerol 3-phosphate + CoA  (cytosol)
   Genes: SA21201_RS16640 and SA21201_RS03795

21. isoheptadecanoyl-UDP-glucosyltransferase (monoglucosyl)
   1,2-Diisoheptadecanoyl-sn-glycerol + UDPglucose ⇌ H+ + Monoglucosyl-1,2 diisoheptadecanoylglycerol + UDP  (cytosol)
   Genes: SA21201_RS08560

22. isoheptadecanoyl-UDP-glucosyltransferase (diglucosyl)
   Monoglucosyl-1,2 diisoheptadecanoylglycerol + UDPglucose ⇌ Diglucosyl-1,2 diisoheptadecanoylglycerol + H+ + UDP  (cytosol)
   Genes: SA21201_RS08560

23. isoheptadecanoyl-lipoteichoic acid synthesis (n=24), linked, unsubstituted, EC 2.7.8.12
   24 CDPglycerol + Diglucosyl-1,2 diisoheptadecanoylglycerol ⇌ 24 CMP + 24 H+ + Isoheptadecanoyllipoteichoic acid (n=24), linked, unsubstituted  (cytosol)

24. Isoheptadecanoyl-lipoteichoic acid synthesis n=24 linked glucose substituted
   Isoheptadecanoyllipoteichoic acid (n=24), linked, unsubstituted + 24 UDPglucose ⇌ 24 H+ + Isoheptadecanoyllipoteichoic acid (n=24), linked, glucose substituted + 24 UDP  (cytosol)
   Genes: SA21201_RS17455 or SA21201_RS17165 or SA21201_RS17160

25. Isoheptadecanoyl-lipoteichoic acid synthesis n=24 unlinked D-alanine substituted
   24 D-alanine + 24 ATP + Isoheptadecanoyllipoteichoic acid (n=24), linked, unsubstituted → 24 AMP + 24 H2O + Isoheptadecanoyllipoteichoic acid (n=24), linked, D-alanine substituted + 24 Diphosphate  (cytosol)
   Genes: SA21201_RS08960

26. isoheptadecanoyl-lipoteichoic acid synthesis (n=24), linked, N-acetylglucosamine substituted, EC 2.7.8.-
   Isoheptadecanoyllipoteichoic acid (n=24), linked, unsubstituted + 24 UDP-N-acetyl-alpha-D-glucosamine(2-) ⇌ 24 H+ + Isoheptadecanoyllipoteichoic acid (n=24), linked, N-acetyl-D-glucosamine + 24 UDP  (cytosol)
   Genes: SA21201_RS04480

27. isopentadecanoyl-UDP-glucosyltransferase (monoglucosyl)
   1,2-Diisopentadecanoyl-sn-glycerol + UDPglucose ⇌ H+ + Monoglucosyl-1,2 diisopentadecanoylglycerol + UDP  (cytosol)
   Genes: SA21201_RS08560

28. isopentadecanoyl-UDP-glucosyltransferase (diglucosyl)
   Monoglucosyl-1,2 diisopentadecanoylglycerol + UDPglucose ⇌ Diglucosyl-1,2 diisopentadecanoylglycerol + H+ + UDP  (cytosol)
   Genes: SA21201_RS08560

29. isotetradecanoyl-UDP-glucosyltransferase (monoglucosyl)
   1,2-Diisotetradecanoyl-sn-glycerol + UDPglucose ⇌ H+ + Monoglucosyl-1,2 diisotetradecanoylglycerol + UDP  (cytosol)
   Genes: SA21201_RS08560

30. isotetradecanoyl-UDP-glucosyltransferase (diglucosyl)
   Monoglucosyl-1,2 diisotetradecanoylglycerol + UDPglucose ⇌ Diglucosyl-1,2 diisotetradecanoylglycerol + H+ + UDP  (cytosol)
   Genes: SA21201_RS08560

31. isohexadecanoyl-UDP-glucosyltransferase (monoglucosyl)
   1,2-Diisohexadecanoyl-sn-glycerol + UDPglucose ⇌ H+ + Monoglucosyl-1,2 diisohexadecanoylglycerol + UDP  (cytosol)
   Genes: SA21201_RS08560

32. isohexadecanoyl-UDP-glucosyltransferase (diglucosyl)
   Monoglucosyl-1,2 diisohexadecanoylglycerol + UDPglucose ⇌ Diglucosyl-1,2 diisohexadecanoylglycerol + H+ + UDP  (cytosol)
   Genes: SA21201_RS08560

33. Myristoyl-UDP-glucosyltransferase monoglucosyl
   1,2-Diacyl-sn-glycerol (ditetradecanoyl, n-C14:0) + UDPglucose ⇌ H+ + Monoglucosyl-1,2 dimyristoylglycerol + UDP  (cytosol)
   Genes: SA21201_RS08560

34. Myristoyl-UDP-glucosyltransferase diglucosyl
   Monoglucosyl-1,2 dimyristoylglycerol + UDPglucose ⇌ Diglucosyl-1,2 dimyristoylglycerol + H+ + UDP  (cytosol)
   Genes: SA21201_RS08560

35. phosphoglucosamine mutase, EC 5.4.2.10
   D-Glucosamine 1-phosphate ⇌ D-Glucosamine 6-phosphate  (cytosol)
   Genes: 904731.3.1500_3.peg or 904731.3.535_3.peg

36. Palmitoyl-UDP-glucosyltransferase monoglucosyl
   1,2-Diacyl-sn-glycerol (dihexadecanoyl, n-C16:0) + UDPglucose ⇌ H+ + Monoglucosyl-1,2 dipalmitoylglycerol + UDP  (cytosol)
   Genes: SA21201_RS08560

37. Palmitoyl-UDP-glucosyltransferase diglucosyl
   Monoglucosyl-1,2 dipalmitoylglycerol + UDPglucose ⇌ Diglucosyl-1,2 dipalmitoylglycerol + H+ + UDP  (cytosol)
   Genes: SA21201_RS08560

38. Stearoyl-glycerol-3-phosphate O-acyltransferase
   Glycerol 3-phosphate + Stearoyl-CoA (n-C18:0CoA) → 1-octadecanoyl-sn-glycerol 3-phosphate + CoA  (cytosol)
   Genes: SA21201_RS03795 and SA21201_RS16640

39. Stearoyl-UDP-glucosyltransferase monoglucosyl
   1,2-Diacyl-sn-glycerol (dioctadecanoyl, n-C18:0) + UDPglucose → H+ + Monoglucosyl-1,2 distearoylglycerol + UDP  (cytosol)
   Genes: SA21201_RS08560

40. Stearoyl-UDP-glucosyltransferase diglucosyl
   Monoglucosyl-1,2 distearoylglycerol + UDPglucose → Diglucosyl-1,2 distearoylglycerol + H+ + UDP  (cytosol)
   Genes: SA21201_RS08560

41. stearoyl-lipoteichoic acid synthesis (n=24), linked, unsubstituted, EC 2.7.8.12
   24 CDPglycerol + Diglucosyl-1,2 distearoylglycerol ⇌ 24 CMP + 24 H+ + Stearoyllipoteichoic acid (n=24), linked, unsubstituted  (cytosol)

42. Stearoyl-lipoteichoic acsd synthesis n=24 linked glucose substituted
   Stearoyllipoteichoic acid (n=24), linked, unsubstituted + 24 UDPglucose ⇌ 24 H+ + Stearoyllipoteichoic acid (n=24), linked, glucose substituted + 24 UDP  (cytosol)
   Genes: SA21201_RS17455 or SA21201_RS17165 or SA21201_RS17160

43. Stearoyl-lipoteichoic acid synthesis n=24 unlinked D-alanine substituted
   24 D-alanine + 24 ATP + Stearoyllipoteichoic acid (n=24), linked, unsubstituted → 24 AMP + 24 H2O + 24 Diphosphate + Stearoyllipoteichoic acid (n=24), linked, D-alanine substituted  (cytosol)
   Genes: SA21201_RS08960

44. stearoyl-lipoteichoic acid synthesis (n=24), linked, N-acetylglucosamine substituted, EC 2.7.8.-
   Stearoyllipoteichoic acid (n=24), linked, unsubstituted + 24 UDP-N-acetyl-alpha-D-glucosamine(2-) ⇌ 24 H+ + Stearoyllipoteichoic acid (n=24), linked, N-acetyl-D-glucosamine + 24 UDP  (cytosol)
   Genes: SA21201_RS04480

45. Tetradecanoyl-CoA(myristoyl)-glycerol-3-phosphate O-acyltransferase
   Glycerol 3-phosphate + Tetradecanoyl-CoA (n-C14:0CoA) ⇌ 1-tetradecanoyl-sn-glycerol 3-phosphate + CoA  (cytosol)
   Genes: SA21201_RS03795 and SA21201_RS16640

46. anteisoheptadecanoyl-lipoteichoic acid synthesis (n=24), linked, unsubstituted, EC 2.7.8.12
   24 CDPglycerol + Diglucosyl-1,2 dianteisoheptadecanoylglycerol ⇌ Anteisoheptadecanoyllipoteichoic acid (n=24), linked, unsubstituted + 24 CMP + 24 H+  (cytosol)

47. Anteisoheptadecanoyl-lipoteichoic acid synthesis n=24 linked glucose substituted
   Anteisoheptadecanoyllipoteichoic acid (n=24), linked, unsubstituted + 24 UDPglucose ⇌ Anteisoheptadecanoyllipoteichoic acid (n=24), linked, glucose substituted + 24 H+ + 24 UDP  (cytosol)
   Genes: SA21201_RS17160 or SA21201_RS17165 or SA21201_RS17455

48. Anteisoheptadecanoyl-lipoteichoic acid synthesis n=24 unlinked D-alanine substituted
   Anteisoheptadecanoyllipoteichoic acid (n=24), linked, unsubstituted + 24 D-alanine + 24 ATP → Anteisoheptadecanoyllipoteichoic acid (n=24), linked, D-alanine substituted + 24 AMP + 24 H2O + 24 Diphosphate  (cytosol)
   Genes: SA21201_RS08960

49. anteisoheptadecanoyl-lipoteichoic acid synthesis (n=24), linked, N-acetylglucosamine substituted, EC 2.7.8.-
   Anteisoheptadecanoyllipoteichoic acid (n=24), linked, unsubstituted + 24 UDP-N-acetyl-alpha-D-glucosamine(2-) ⇌ Anteisoheptadecanoyllipoteichoic acid (n=24), linked, N-acetyl-D-glucosamine + 24 H+ + 24 UDP  (cytosol)
   Genes: SA21201_RS04480

50. Myristoyl-lipoteichoic acid synthesis n=24 linked glucose substituted
   Myristoyllipoteichoic acid (n=24), linked, unsubstituted + 24 UDPglucose ⇌ 24 H+ + Myristoyllipoteichoic acid (n=24), linked, glucose substituted + 24 UDP  (cytosol)
   Genes: SA21201_RS17160 or SA21201_RS17165 or SA21201_RS17455

51. Palmitoyl-lipoteichoic acid synthesis n=24 linked glucose substituted
   Palmitoyllipoteichoic acid (n=24), linked, unsubstituted + 24 UDPglucose ⇌ 24 H+ + Palmitoyllipoteichoic acid (n=24), linked, glucose substituted + 24 UDP  (cytosol)
   Genes: SA21201_RS17165 or SA21201_RS17160 or SA21201_RS17455

52. Anteisopentadecanoyl-lipoteichoic acid synthesis n=24 linked glucose substituted
   Anteisopentadecanoyllipoteichoic acid (n=24), linked, unsubstituted + 24 UDPglucose ⇌ Anteisopentadecanoyllipoteichoic acid (n=24), linked, glucose substituted + 24 H+ + 24 UDP  (cytosol)
   Genes: SA21201_RS17455 or SA21201_RS17160 or SA21201_RS17165

53. Isotetradecanoyl-lipoteichoic acid synthesis n=24 linked glucose substituted
   Isotetradecanoyllipoteichoic acid (n=24), linked, unsubstituted + 24 UDPglucose ⇌ 24 H+ + Isotetradecanoyllipoteichoic acid (n=24), linked, glucose substituted + 24 UDP  (cytosol)
   Genes: SA21201_RS17160 or SA21201_RS17165 or SA21201_RS17455

54. Isopentadecanoyl-lipoteichoic acid synthesis n=24 linked glucose substituted
   Isopentadecanoyllipoteichoic acid (n=24), linked, unsubstituted + 24 UDPglucose ⇌ 24 H+ + Isopentadecanoyllipoteichoic acid (n=24), linked, glucose substituted + 24 UDP  (cytosol)
   Genes: SA21201_RS17160 or SA21201_RS17165 or SA21201_RS17455

55. Isohexadecanoyl-lipoteichoic acid synthesis n=24 linked glucose substituted
   Isohexadecanoyllipoteichoic acid (n=24), linked, unsubstituted + 24 UDPglucose ⇌ 24 H+ + Isohexadecanoyllipoteichoic acid (n=24), linked, glucose substituted + 24 UDP  (cytosol)
   Genes: SA21201_RS17165 or SA21201_RS17160 or SA21201_RS17455

56. Myristoyl-lipoteichoic acid synthesis n=24 unlinked D-alanine substituted
   24 D-alanine + 24 ATP + Myristoyllipoteichoic acid (n=24), linked, unsubstituted → 24 AMP + 24 H2O + Myristoyllipoteichoic acid (n=24), linked, D-alanine substituted + 24 Diphosphate  (cytosol)
   Genes: SA21201_RS08960

57. Palmitoyl-lipoteichoic acid synthesis n=24 unlinked D-alanine substituted
   24 D-alanine + 24 ATP + Palmitoyllipoteichoic acid (n=24), linked, unsubstituted → 24 AMP + 24 H2O + Palmitoyllipoteichoic acid (n=24), linked, D-alanine substituted + 24 Diphosphate  (cytosol)
   Genes: SA21201_RS08960

58. Anteisopentadecanoyl-lipoteichoic acid synthesis n=24 unlinked D-alanine substituted
   Anteisopentadecanoyllipoteichoic acid (n=24), linked, unsubstituted + 24 D-alanine + 24 ATP → Anteisopentadecanoyllipoteichoic acid (n=24), linked, D-alanine substituted + 24 AMP + 24 H2O + 24 Diphosphate  (cytosol)
   Genes: SA21201_RS08960

59. Isotetradecanoyl-lipoteichoic acid synthesis n=24 unlinked D-alanine substituted
   24 D-alanine + 24 ATP + Isotetradecanoyllipoteichoic acid (n=24), linked, unsubstituted → 24 AMP + 24 H2O + Isotetradecanoyllipoteichoic acid (n=24), linked, D-alanine substituted + 24 Diphosphate  (cytosol)
   Genes: SA21201_RS08960

60. Isopentadecanoyl-lipoteichoic acid synthesis n=24 unlinked D-alanine substituted
   24 D-alanine + 24 ATP + Isopentadecanoyllipoteichoic acid (n=24), linked, unsubstituted → 24 AMP + 24 H2O + Isopentadecanoyllipoteichoic acid (n=24), linked, D-alanine substituted + 24 Diphosphate  (cytosol)
   Genes: SA21201_RS08960

61. Isohexadecanoyl-lipoteichoic acid synthesis n=24 unlinked D-alanine substituted
   24 D-alanine + 24 ATP + Isohexadecanoyllipoteichoic acid (n=24), linked, unsubstituted → 24 AMP + 24 H2O + Isohexadecanoyllipoteichoic acid (n=24), linked, D-alanine substituted + 24 Diphosphate  (cytosol)
   Genes: SA21201_RS08960

62. myristoyl-lipoteichoic acid synthesis (n=24), linked, N-acetylglucosamine substituted, EC 2.7.8.-
   Myristoyllipoteichoic acid (n=24), linked, unsubstituted + 24 UDP-N-acetyl-alpha-D-glucosamine(2-) ⇌ 24 H+ + Myristoyllipoteichoic acid (n=24), linked, N-acetyl-D-glucosamine + 24 UDP  (cytosol)
   Genes: SA21201_RS04480

63. palmitoyl-lipoteichoic acid synthesis (n=24), linked, N-acetylglucosamine substituted, EC 2.7.8.-
   Palmitoyllipoteichoic acid (n=24), linked, unsubstituted + 24 UDP-N-acetyl-alpha-D-glucosamine(2-) ⇌ 24 H+ + Palmitoyllipoteichoic acid (n=24), linked, N-acetyl-D-glucosamine + 24 UDP  (cytosol)
   Genes: SA21201_RS04480

64. anteisopentadecanoyl-lipoteichoic acid synthesis (n=24), linked, N-acetylglucosamine substituted, EC 2.7.8.-
   Anteisopentadecanoyllipoteichoic acid (n=24), linked, unsubstituted + 24 UDP-N-acetyl-alpha-D-glucosamine(2-) ⇌ Anteisopentadecanoyllipoteichoic acid (n=24), linked, N-acetyl-D-glucosamine + 24 H+ + 24 UDP  (cytosol)
   Genes: SA21201_RS04480

65. isotetradecanoyl-lipoteichoic acid synthesis (n=24), linked, N-acetylglucosamine substituted, EC 2.7.8.-
   Isotetradecanoyllipoteichoic acid (n=24), linked, unsubstituted + 24 UDP-N-acetyl-alpha-D-glucosamine(2-) ⇌ 24 H+ + Isotetradecanoyllipoteichoic acid (n=24), linked, N-acetyl-D-glucosamine + 24 UDP  (cytosol)
   Genes: SA21201_RS04480

66. isopentadecanoyl-lipoteichoic acid synthesis (n=24), linked, N-acetylglucosamine substituted, EC 2.7.8.-
   Isopentadecanoyllipoteichoic acid (n=24), linked, unsubstituted + 24 UDP-N-acetyl-alpha-D-glucosamine(2-) ⇌ 24 H+ + Isopentadecanoyllipoteichoic acid (n=24), linked, N-acetyl-D-glucosamine + 24 UDP  (cytosol)
   Genes: SA21201_RS04480

67. isohexadecanoyl-lipoteichoic acid synthesis (n=24), linked, N-acetylglucosamine substituted, EC 2.7.8.-
   Isohexadecanoyllipoteichoic acid (n=24), linked, unsubstituted + 24 UDP-N-acetyl-alpha-D-glucosamine(2-) ⇌ 24 H+ + Isohexadecanoyllipoteichoic acid (n=24), linked, N-acetyl-D-glucosamine + 24 UDP  (cytosol)
   Genes: SA21201_RS04480

68. UDP-N-acetylenolpyruvoylglucosamine reductase, EC 1.1.1.158
   H+ + NADPH + UDP-N-acetyl-3-O-(1-carboxyvinyl)-D-glucosamine → NADP+ + UDP-N-acetylmuramate  (cytosol)
   Genes: SA21201_RS04525

69. UDP-N-acetylmuramoyl-L-alanine synthetase, EC 6.3.2.8
   L-alanine + ATP + UDP-N-acetylmuramate → ADP + H+ + phosphate + UDP-N-acetylmuramoyl-L-alanine  (cytosol)
   Genes: SA21201_RS07045

70. UDP-N-acetylmuramoyl-L-alanyl-D-glutamate synthetase, EC 6.3.2.9
   ATP + D-Glutamate + UDP-N-acetylmuramoyl-L-alanine → ADP + H+ + phosphate + UDP-N-acetylmuramoyl-L-alanyl-D-glutamate  (cytosol)
   Genes: SA21201_RS10150

71. UDP-N-acetylmuramoyl-L-alanyl-D-glutamyl-meso-2,6-diaminopimelate synthetase, EC 6.3.2.13
   meso-2,6-Diaminoheptanedioate + ATP + UDP-N-acetylmuramoyl-L-alanyl-D-glutamate → ADP + H+ + phosphate + UDP-N-acetylmuramoyl-L-alanyl-D-gamma-glutamyl-meso-2,6-diaminopimelate  (cytosol)

72. UDP-N-acetylmuramoyl-L-alanyl-D-glutamyl-meso-2,6-diaminopimeloyl-D-alanyl-D-alanine synthetase, EC 6.3.2.15
   D-Alanyl-D-alanine + ATP + UDP-N-acetylmuramoyl-L-alanyl-D-gamma-glutamyl-meso-2,6-diaminopimelate → ADP + H+ + phosphate + UDP-N-acetylmuramoyl-L-alanyl-D-glutamyl-meso-2,6-diaminopimeloyl-D-alanyl-D-alanine  (cytosol)

73. Undecaprenyl diphosphate synthase, EC 2.5.1.31
   Farnesyl diphosphate + 8 Isopentenyl diphosphate → 8 Diphosphate + Undecaprenyl diphosphate  (cytosol)

74. URFGTT, EC 2.1.1.-
   2-Octaprenyl-6-methoxy-1,4-benzoquinone + S-Adenosyl-L-methionine → 2-Octaprenyl-3-methyl-6-methoxy-1,4-benzoquinone + S-Adenosyl-L-homocysteine + H+  (cytosol)
   Genes: 904731.3.1719_13.peg or 904731.3.883_13.peg

Genes: SA21201_RS04480, SA21201_RS08960, SA21201_RS08965, SA21201_RS08980, SA21201_RS10700, 904731.3.149_5_4.peg, SA21201_RS03380, SA21201_RS16640, SA21201_RS03795, SA21201_RS08560, SA21201_RS10155, SA21201_RS15210, SA21201_RS08030, 904731.3.1500_3.peg, 904731.3.535_3.peg, SA21201_RS17455, SA21201_RS17160, SA21201_RS17165, SA21201_RS15830, SA21201_RS10705, SA21201_RS15825, SA21201_RS10710, SA21201_RS13185, SA21201_RS06775, SA21201_RS10150, SA21201_RS07045, SA21201_RS04525, SA21201_RS04810, 904731.3.1719_13.peg, 904731.3.883_13.peg

Subsystem: Cell wall biosynthesis